Glyoxylate and dicarboxylate metabolism in an organism or community that the file does not name
Subsystem of Model Exported from COBRA Toolbox (emilpaulitz/PCM), a genome-scale metabolic model of an organism or community that the file does not name. It holds 8 reactions and 10 genes.

- Isocitrate <-> H2O, water + cis-Aconitate in the chloroplast. isocitrate hydro-lyase (cis-aconitate-forming) (EC 4.2.1.3), encoded by ATTaz_0_2G13570.
- H2O, water + [FA0705] CoA 2:0 [Acetyl coenzyme A] + Oxaloacetate -> CoA + H+, proton + Citrate in the chloroplast. acetyl-CoA:oxaloacetate C-acetyltransferase (thioester-hydrolysing) (EC 2.3.3.1, 2.3.3.3, 2.3.3.5, 2.3.3.16), no gene assigned.
- alpha-Ketoglutarate, 2-Oxoglutarate + Glutamine + 2 H+, proton + 2 Reduced ferredoxin -> 2 Glutamate + 2 Oxidized ferredoxin in the chloroplast. L-glutamate:ferredoxin oxidoreductase (transaminating) (EC 1.4.7.1), encoded by ATTaz_0_2G40130 or ATTaz_0_5G13060 or ATTaz_0_5G52130.
- Citrate <-> H2O, water + cis-Aconitate in the chloroplast. citrate hydro-lyase (cis-aconitate-forming) (EC 4.2.1.3), encoded by ATTaz_0_2G13570.
- H2O, water + 10-Formyltetrahydrofolate -> Formate + H+, proton + 5,6,7,8-Tetrahydrofolate in the chloroplast. 10-formyltetrahydrofolate amidohydrolase (EC 3.5.1.10), encoded by GRMZM2G019437_T03.CDS or GRMZM2G155626_T01.CDS or GRMZM2G019437_T01.CDS or GRMZM2G019437_T02.CDS or GRMZM2G168281_T01.CDS. Evidence and GPR from Uniprot or BRENDA
- NADH + Hydroxypyruvate -> NAD+ + Glycerate in the chloroplast. D-glycerate:NAD+ 2-oxidoreductase (EC 1.1.1.26, 1.1.1.29, 1.1.1.81), no gene assigned. Imported from aragem model, gpr from Uniprot
- 2 Hydrogen peroxide -> 2 H2O, water + O2, oxygen in the chloroplast. hydrogen-peroxide:hydrogen-peroxide oxidoreductase (EC 1.11.1.21, 1.11.1.6), no gene assigned. Imported from aragem model, gpr from Uniprot
- NADPH + Hydroxypyruvate -> NADP+ + Glycerate in the chloroplast. D-glycerate:NADP+ 2-oxidoreductase (EC 1.1.1.79, 1.1.1.81), encoded by At1g17650. Imported from aragem model, gpr from Uniprot

Genes: ATTaz_0_2G40130, ATTaz_0_5G13060, ATTaz_0_5G52130, ATTaz_0_2G13570, At1g17650, GRMZM2G019437_T03.CDS, GRMZM2G155626_T01.CDS, GRMZM2G019437_T01.CDS, GRMZM2G019437_T02.CDS, GRMZM2G168281_T01.CDS